De Novo Triacylglycerol Biosynthesis TG(20:1(11Z)/24:1(15Z)/22:4(7Z,10Z,13Z,16Z)) (PW137946)

Organism: Mus musculus
Category: Metabolic
Propagated by homology from PW023670

Summary
A triglyceride (TG, triacylglycerol, TAG, or triacylglyceride) is an ester derived from glycerol and three fatty acids. Triglycerides are the main constituents of body fat in humans and other animals, as well as vegetable fat. They are also present in the blood to enable the bidirectional transference of adipose fat and blood glucose from the liver, and are a major component of human skin oils. (Wikipedia) De novo biosynthesis of triglycerides is also known as the phosphatidic acid pathway, and it is mainly associated with the liver and adipose tissue. All membrane-localized enzymes are coloured dark green in the image. First, dihydroxyacetone phosphate (or glycerone phosphate) from glycolysis is used by the cytosolic enzyme glycerol-3-phosphate dehydrogenase [NAD(+)] to synthesize sn-glycerol 3-phosphate. Second, the mitochondrial outer membrane enzyme glycerol-3-phosphate acyltransferase esterifies an acyl-group to the sn-1 position of sn-glycerol 3-phosphate to form 1-acyl-sn-glycerol 3-phosphate (lysophosphatidic acid or LPA). The next three steps are localized to the endoplasmic reticulum membrane. The enzyme 1-acyl-sn-glycerol-3-phosphate acyltransferase converts LPA into phosphatidic acid (1,2-diacyl-sn-glycerol 3-phosphate) by esterifying an acyl-group to the sn-2 position of the glycerol backbone. Next, magnesium-dependent phosphatidate phosphatase catalyzes the conversion of phosphatidic acid into diacylglycerol. Last, the enzyme diacylglycerol O-acyltransferase synthesizes triacylglycerol from diacylglycerol and a fatty acyl-CoA.

Reactions among these elements
1. Dihydroxyacetone phosphate + NADH => Glycerol 3-phosphate + NAD; enzyme: Glycerol-3-phosphate dehydrogenase [NAD(+)], cytoplasmic (Gpd1)
2. Gondoyl-CoA + Glycerol 3-phosphate => Coenzyme A + LysoPA(20:1(11Z)/0:0); enzyme: Glycerol-3-phosphate acyltransferase (Gpam)
3. LysoPA(20:1(11Z)/0:0) + Nervonoyl-CoA => Coenzyme A + PA(20:1(11Z)/24:1(15Z)); enzyme: 1-Acyl-sn-glycerol-3-phosphate acyltransferase (Agpat2)
4. PA(20:1(11Z)/24:1(15Z)) + Water => DG(20:1(11Z)/24:1(15Z)/0:0) + Phosphate; enzyme: Phosphatidate phosphatase (Lpin1)
5. DG(20:1(11Z)/24:1(15Z)/0:0) + Adrenoyl-CoA => TG(20:1(11Z)/24:1(15Z)/22:4(7Z,10Z,13Z,16Z)) + Coenzyme A; enzyme: Diacylglycerol O-acyltransferase

Proteins
Glycerol-3-phosphate dehydrogenase [NAD(+)], cytoplasmic (Gpd1, P13707); Glycerol-3-phosphate dehydrogenase [NAD(+)], cytoplasmic (Gpd1, Q5DTS5); Glycerol-3-phosphate acyltransferase; 1-acyl-sn-glycerol-3-phosphate acyltransferase

Genes in the diagram
Gpam, Agpat1, Lpin1, Dgat1

Metabolites
Adrenoyl-CoA; Coenzyme A; DG(20:1(11Z)/24:1(15Z)/0:0); Dihydroxyacetone phosphate; Glycerol 3-phosphate; Gondoyl-CoA; Hydrogen Ion; LysoPA(20:1(11Z)/0:0); NAD; NADH; Nervonoyl-CoA; PA(20:1(11Z)/24:1(15Z)); Phosphate; TG(20:1(11Z)/24:1(15Z)/22:4(7Z,10Z,13Z,16Z)); Water